Glycerophospholipid metabolism in Escherichia coli TA206 (part 2 of 2)
Subsystem of AGORA2 Escherichia coli TA206, a genome-scale metabolic model of Escherichia coli TA206, version 2.01. It holds 181 reactions and 27 genes.

92. isotetradecanoyl-phosphatidate cytidylyltransferase (DASYNI14), EC 2.7.7.41
   CTP + proton + 1,2-diisotetradecanoyl-sn-glycerol 3-phosphate (12-methyl-tridecanoyl, iso-C14) -> CDP-1,2-diisotetradecanoylglycerol (12-methyl-tridecanoyl, iso-C14) + Diphosphate  (cytosol)
   Genes: ECKG_RS00240

93. isotetradecanoyl-CDPdiacylglycerolsn-glycerol-3-phosphate 3-phosphatidyltransferase (PGSAI14), EC 2.7.8.5
   CDP-1,2-diisotetradecanoylglycerol (12-methyl-tridecanoyl, iso-C14) + Glycerol 3-phosphate -> CMP + proton + Phosphatidylglycerophosphate (12-methyltridecanoyl, iso-C14)  (cytosol)
   Genes: ECKG_RS15360 or ECKG_RS17670

94. isotetradecanoyl-Phosphatidylglycerophosphate phosphohydrolase (PGPPI14), EC 3.1.3.27
   Water + Phosphatidylglycerophosphate (12-methyltridecanoyl, iso-C14) -> Phosphatidylglycerol (12-methyltridecanoyl, iso-C14) + hydrogenphosphate  (cytosol)
   Genes: ECKG_RS21930

95. isopentadecanoyl-glycerol-3-phosphate O-acyltransferase (G3PATI15), EC 2.3.1.15
   Glycerol 3-phosphate + proton + fa3coa,Iso-C15:0 CoA Isopentadecanoyl-CoA -> 1-isopentadecanoyl-sn-glycerol 3-phosphate (13-methyl-tetradecanoyl, iso-C15) + Coenzyme A  (cytosol)
   Genes: ECKG_RS03190 or (ECKG_RS18830 and ECKG_RS09050)

96. isopentadecanoyl-1-acylglycerol-3-phosphate O-acyltransferase (ACOAAGPATI15), EC 2.3.1.51
   1-isopentadecanoyl-sn-glycerol 3-phosphate (13-methyl-tetradecanoyl, iso-C15) + fa3coa,Iso-C15:0 CoA Isopentadecanoyl-CoA -> Coenzyme A + proton + 1,2-diisopentadecanoyl-sn-glycerol 3-phosphate (13-methyl-tetradecanoyl, iso-C15)  (cytosol)
   Genes: ECKG_RS09265

97. isopentadecanoyl-phosphatidate cytidylyltransferase (DASYNI15), EC 2.7.7.41
   CTP + proton + 1,2-diisopentadecanoyl-sn-glycerol 3-phosphate (13-methyl-tetradecanoyl, iso-C15) -> CDP-1,2-diisopentadecanoylglycerol (13-methyl-tetradecanoyl, iso-C15) + Diphosphate  (cytosol)
   Genes: ECKG_RS00240

98. isopentadecanoyl-CDPdiacylglycerolsn-glycerol-3-phosphate 3-phosphatidyltransferase (PGSAI15), EC 2.7.8.5
   CDP-1,2-diisopentadecanoylglycerol (13-methyl-tetradecanoyl, iso-C15) + Glycerol 3-phosphate -> CMP + proton + Phosphatidylglycerophosphate (13-methyltetradecanoyl, iso-C15)  (cytosol)
   Genes: ECKG_RS17670 or ECKG_RS15360

99. isopentadecanoyl-Phosphatidylglycerophosphate phosphohydrolase (PGPPI15), EC 3.1.3.27
   Water + Phosphatidylglycerophosphate (13-methyltetradecanoyl, iso-C15) -> Phosphatidylglycerol (13-methyltetradecanoyl, iso-C15) + hydrogenphosphate  (cytosol)
   Genes: ECKG_RS21930

100. isohexadecanoyl-glycerol-3-phosphate O-acyltransferase (G3PATI16), EC 2.3.1.15
   Glycerol 3-phosphate + proton + fa6coa,Iso-C16:0 CoA Isohexadecanoyl-CoA -> 1-isohexadecanoyl-sn-glycerol 3-phosphate (14-methyl-pentadecanoyl, iso-C16) + Coenzyme A  (cytosol)
   Genes: ECKG_RS03190 or (ECKG_RS09050 and ECKG_RS18830)

101. isohexadecanoyl-1-acylglycerol-3-phosphate O-acyltransferase (ACOAAGPATI16), EC 2.3.1.51
   1-isohexadecanoyl-sn-glycerol 3-phosphate (14-methyl-pentadecanoyl, iso-C16) + fa6coa,Iso-C16:0 CoA Isohexadecanoyl-CoA -> Coenzyme A + proton + 1,2-diisohexadecanoyl-sn-glycerol 3-phosphate (14-methyl-pentadecanoyl, iso-C16)  (cytosol)
   Genes: ECKG_RS09265

102. isohexadecanoyl-phosphatidate cytidylyltransferase (DASYNI16), EC 2.7.7.41
   CTP + proton + 1,2-diisohexadecanoyl-sn-glycerol 3-phosphate (14-methyl-pentadecanoyl, iso-C16) -> CDP-1,2-diisohexadecanoylglycerol (14-methyl-pentadecanoyl, iso-C16) + Diphosphate  (cytosol)
   Genes: ECKG_RS00240

103. isohexadecanoyl-CDPdiacylglycerolsn-glycerol-3-phosphate 3-phosphatidyltransferase (PGSAI16), EC 2.7.8.5
   CDP-1,2-diisohexadecanoylglycerol (14-methyl-pentadecanoyl, iso-C16) + Glycerol 3-phosphate -> CMP + proton + Phosphatidylglycerophosphate (14-methylpentadecanoyl, iso-C16)  (cytosol)
   Genes: ECKG_RS15360 or ECKG_RS17670

104. isohexadecanoyl-Phosphatidylglycerophosphate phosphohydrolase (PGPPI16), EC 3.1.3.27
   Water + Phosphatidylglycerophosphate (14-methylpentadecanoyl, iso-C16) -> Phosphatidylglycerol (14-methylpentadecanoyl, iso-C16) + hydrogenphosphate  (cytosol)
   Genes: ECKG_RS21930

105. isoheptadecanoyl-glycerol-3-phosphate O-acyltransferase (G3PATI17), EC 2.3.1.15
   Glycerol 3-phosphate + fa11coa, Iso-C17:0 CoA Isoheptadecanoyl-CoA -> 1-isoheptadecanoyl-sn-glycerol 3-phosphate (15-methyl-hexadecanoyl, iso-C17) + Coenzyme A  (cytosol)
   Genes: ECKG_RS03190 or (ECKG_RS09050 and ECKG_RS18830)

106. isoheptadecanoyl-1-acylglycerol-3-phosphate O-acyltransferase (ACOAAGPATI17), EC 2.3.1.51
   1-isoheptadecanoyl-sn-glycerol 3-phosphate (15-methyl-hexadecanoyl, iso-C17) + fa11coa, Iso-C17:0 CoA Isoheptadecanoyl-CoA -> Coenzyme A + 1,2-diisoheptadecanoyl-sn-glycerol 3-phosphate (15-methyl-hexadecanoyl, iso-C17)  (cytosol)
   Genes: ECKG_RS09265

107. isoheptadecanoyl-phosphatidate cytidylyltransferase (DASYNI17), EC 2.7.7.41
   CTP + proton + 1,2-diisoheptadecanoyl-sn-glycerol 3-phosphate (15-methyl-hexadecanoyl, iso-C17) -> CDP-1,2-diisoheptadecanoylglycerol (15-methyl-hexadecanoyl, iso-C17) + Diphosphate  (cytosol)
   Genes: ECKG_RS00240

108. isoheptadecanoyl-CDPdiacylglycerolsn-glycerol-3-phosphate 3-phosphatidyltransferase (PGSAI17), EC 2.7.8.5
   CDP-1,2-diisoheptadecanoylglycerol (15-methyl-hexadecanoyl, iso-C17) + Glycerol 3-phosphate -> CMP + proton + Phosphatidylglycerophosphate (15-methyl-hexadecanoyl, iso-C17)  (cytosol)
   Genes: ECKG_RS15360 or ECKG_RS17670

109. isoheptadecanoyl-Phosphatidylglycerophosphate phosphohydrolase (PGPPI17), EC 3.1.3.27
   Water + Phosphatidylglycerophosphate (15-methyl-hexadecanoyl, iso-C17) -> Phosphatidylglycerol (15-methyl-hexadecanoyl, iso-C17) + hydrogenphosphate  (cytosol)
   Genes: ECKG_RS21930

110. isoheptadecanoyl-CDPdiacylglycerol-serine O-phosphatidyltransferase (PSSAI17), EC 2.7.8.8
   CDP-1,2-diisoheptadecanoylglycerol (15-methyl-hexadecanoyl, iso-C17) + L-serine -> CMP + proton + Phosphatidylserine (15-methyl-hexadecanoyl, iso-C17)  (cytosol)

111. isoheptadecanoyl-phosphatidylserine decarboxylase (PSDI17), EC 4.1.1.65
   proton + Phosphatidylserine (15-methyl-hexadecanoyl, iso-C17) -> Carbon dioxide + Phosphatidylethanolamine (15-methyl-hexadecanoyl, iso-C17)  (cytosol)
   Genes: ECKG_RS02590

112. glycerol-3-phosphate cytidylyltransferase (G3PCT), EC 2.7.7.39
   CTP + Glycerol 3-phosphate + proton -> CDPglycerol + Diphosphate  (cytosol)
   Genes: ECKG_RS09620

113. Glycerol-3-Phosphate Dehydrogenase (NAD) (G3PD1), EC 1.1.1.94
   Glycerol 3-phosphate + Nicotinamide adenine dinucleotide <-> Dihydroxyacetone phosphate + proton + Nicotinamide adenine dinucleotide - reduced  (cytosol)
   Genes: ECKG_RS06295

114. Alkaline Phosphatase (ALKP), EC 3.1.3.1
   Dihydroxyacetone phosphate + Water -> glycerone + hydrogenphosphate  (cytosol)
   Genes: ECKG_RS22095

115. glycerol-3-phosphate dehydrogenase (NADP) (G3PD2), EC 1.1.1.94
   Glycerol 3-phosphate + Nicotinamide adenine dinucleotide phosphate -> Dihydroxyacetone phosphate + proton + Nicotinamide adenine dinucleotide phosphate - reduced  (cytosol)
   Genes: ECKG_RS06295

116. glycerol-3-phosphate dehydrogenase (ubiquinone-8) (G3PD5), EC 1.1.99.5
   Glycerol 3-phosphate + Ubiquinone-8 -> Dihydroxyacetone phosphate + Ubiquinol-8  (cytosol)
   Genes: ECKG_RS07325 or (ECKG_RS13670 and ECKG_RS13675)

117. glycerol-3-phosphate dehydrogenase (menaquinone-8) (G3PD6), EC 1.1.99.5
   Glycerol 3-phosphate + Menaquinone 8 -> Dihydroxyacetone phosphate + Menaquinol 8  (cytosol)
   Genes: ECKG_RS07325 or (ECKG_RS13670 and ECKG_RS13675)

118. glycerol-3-phosphate dehydrogenase (demethylmenaquinone-8) (G3PD7), EC 1.1.99.5
   2-Demethylmenaquinone 8 + Glycerol 3-phosphate -> 2-Demethylmenaquinol 8 + Dihydroxyacetone phosphate  (cytosol)
   Genes: ECKG_RS07325 or (ECKG_RS13670 and ECKG_RS13675)

119. glycerol 3 phosphate dehydrogenase FAD irreversible (G3PD8i)
   Flavin adenine dinucleotide oxidized + Glycerol 3-phosphate -> Dihydroxyacetone phosphate + Flavin adenine dinucleotide reduced  (cytosol)
   Genes: ECKG_RS13670 or ECKG_RS07325 or ECKG_RS13675

120. 6-carboxyhexanoate-CoA ligase (CHCOAL), EC 6.2.1.14
   ATP + Coenzyme A + Pimelate -> AMP + Pimeloyl-CoA + Diphosphate  (cytosol)

121. diacylglycerol kinase (n-C12:0) (DAGK120), EC 2.7.1.107
   1,2-Diacyl-sn-glycerol (didodecanoyl, n-C12:0) + ATP -> ADP + proton + 1,2-didodecanoyl-sn-glycerol 3-phosphate  (cytosol)
   Genes: ECKG_RS03185

122. diacylglycerol kinase (n-C14:0) (DAGK140), EC 2.7.1.107
   1,2-Diacyl-sn-glycerol (ditetradecanoyl, n-C14:0) + ATP -> ADP + proton + 1,2-ditetradecanoyl-sn-glycerol 3-phosphate  (cytosol)
   Genes: ECKG_RS03185

123. diacylglycerol kinase (n-C14:1) (DAGK141), EC 2.7.1.107
   1,2-Diacyl-sn-glycerol (ditetradec-7-enoyl, n-C14:1) + ATP -> ADP + proton + 1,2-ditetradec-7-enoyl-sn-glycerol 3-phosphate  (cytosol)
   Genes: ECKG_RS03185

124. diacylglycerol kinase (n-C16:0) (DAGK160), EC 2.7.1.107
   1,2-Diacyl-sn-glycerol (dihexadecanoyl, n-C16:0) + ATP -> ADP + proton + 1,2-dihexadecanoyl-sn-glycerol 3-phosphate  (cytosol)
   Genes: ECKG_RS03185

125. diacylglycerol kinase (n-C16:1) (DAGK161), EC 2.7.1.107
   1,2-Diacyl-sn-glycerol (dihexadec-9-enoyl, n-C16:1) + ATP -> ADP + proton + 1,2-dihexadec-9-enoyl-sn-glycerol 3-phosphate  (cytosol)
   Genes: ECKG_RS03185

126. diacylglycerol kinase (n-C18:0) (DAGK180), EC 2.7.1.107
   1,2-Diacyl-sn-glycerol (dioctadecanoyl, n-C18:0) + ATP -> ADP + proton + 1,2-dioctadecanoyl-sn-glycerol 3-phosphate  (cytosol)
   Genes: ECKG_RS03185

127. diacylglycerol kinase (n-C18:1) (DAGK181), EC 2.7.1.107
   1,2-Diacyl-sn-glycerol (dioctadec-11-enoyl, n-C18:1) + ATP -> ADP + proton + 1,2-dioctadec-11-enoyl-sn-glycerol 3-phosphate  (cytosol)
   Genes: ECKG_RS03185

128. Glycerophosphodiester Phosphodiesterase (Glycerophosphocholine) (GPDDA1), EC 3.1.4.2, 3.1.4.46
   sn-Glycero-3-phosphocholine + Water -> Choline + Glycerol 3-phosphate + proton  (cytosol)
   Genes: ECKG_RS07180 or ECKG_RS13685

129. anteisoheptadecanoyl-Diacylglycerol kinase (IAHDGK), EC 2.7.1.107
   1,2-Dianteisoheptadecanoyl-sn-glycerol + ATP -> ADP + proton + 1,2-dianteisoheptadecanoyl-sn-glycerol 3-phosphate (14-methyl-hexadecanoyl, anteiso-C17)  (cytosol)
   Genes: ECKG_RS03185

130. anteisopentadecanoyl-Diacylglycerol kinase (IAPDGK), EC 2.7.1.107
   1,2-Dianteisopentadecanoyl-sn-glycerol + ATP -> ADP + proton + 1,2-dianteisopentadecanoyl-sn-glycerol 3-phosphate (12-methyl-tetradecanoyl, anteiso-C15)  (cytosol)
   Genes: ECKG_RS03185

131. isoheptadecanoyl-Diacylglycerol kinase (IHDGK), EC 2.7.1.107
   1,2-Diisoheptadecanoyl-sn-glycerol + ATP -> ADP + proton + 1,2-diisoheptadecanoyl-sn-glycerol 3-phosphate (15-methyl-hexadecanoyl, iso-C17)  (cytosol)
   Genes: ECKG_RS03185

132. isohexadecanoyl-Diacylglycerol kinase (IHXDGK), EC 2.7.1.107
   1,2-Diisohexadecanoyl-sn-glycerol + ATP -> ADP + proton + 1,2-diisohexadecanoyl-sn-glycerol 3-phosphate (14-methyl-pentadecanoyl, iso-C16)  (cytosol)
   Genes: ECKG_RS03185

133. isopentadecanoyl-Diacylglycerol kinase (IPDGK), EC 2.7.1.107
   1,2-Diisopentadecanoyl-sn-glycerol + ATP -> ADP + proton + 1,2-diisopentadecanoyl-sn-glycerol 3-phosphate (13-methyl-tetradecanoyl, iso-C15)  (cytosol)
   Genes: ECKG_RS03185

134. isotetradecanoyl-Diacylglycerol kinase (ITDGK), EC 2.7.1.107
   1,2-Diisotetradecanoyl-sn-glycerol + ATP -> ADP + proton + 1,2-diisotetradecanoyl-sn-glycerol 3-phosphate (12-methyl-tridecanoyl, iso-C14)  (cytosol)
   Genes: ECKG_RS03185

135. Lysophospholipase L1 (2-acylglycerophosphoethanolamine, n-C12:0) (LPLIPAL1E120), EC 3.1.1.5
   1-Acyl-sn-glycero-3-phosphoethanolamine (n-C12:0) + Water -> laurate + sn-Glycero-3-phosphoethanolamine + proton  (cytosol)
   Genes: ECKG_RS05095

136. Glycerophosphodiester phosphodiesterase (Glycerophosphoethanolamine) (GPDDA2), EC 3.1.4.46
   sn-Glycero-3-phosphoethanolamine + Water -> Ethanolamine + Glycerol 3-phosphate + proton  (cytosol)
   Genes: ECKG_RS07180 or ECKG_RS13685

137. Lysophospholipase L1 (2-acylglycerophosphoethanolamine, n-C14:0) (LPLIPAL1E140), EC 3.1.1.5
   1-Acyl-sn-glycero-3-phosphoethanolamine (n-C14:0) + Water -> sn-Glycero-3-phosphoethanolamine + proton + tetradecanoate (n-C14:0)  (cytosol)
   Genes: ECKG_RS05095

138. Lysophospholipase L1 (2-acylglycerophosphoethanolamine, n-C14:1) (LPLIPAL1E141), EC 3.1.1.5
   1-Acyl-sn-glycero-3-phosphoethanolamine (n-C14:1) + Water -> sn-Glycero-3-phosphoethanolamine + proton + tetradecenoate (n-C14:1)  (cytosol)
   Genes: ECKG_RS05095

139. Lysophospholipase L1 (2-acylglycerophosphoethanolamine, n-C16:0) (LPLIPAL1E160), EC 3.1.1.5
   1-Acyl-sn-glycero-3-phosphoethanolamine (n-C16:0) + Water -> sn-Glycero-3-phosphoethanolamine + proton + Hexadecanoate (n-C16:0)  (cytosol)
   Genes: ECKG_RS05095

140. Lysophospholipase L1 (2-acylglycerophosphoethanolamine, n-C16:1) (LPLIPAL1E161), EC 3.1.1.5
   1-Acyl-sn-glycero-3-phosphoethanolamine (n-C16:1) + Water -> sn-Glycero-3-phosphoethanolamine + proton + Hexadecenoate (n-C16:1)  (cytosol)
   Genes: ECKG_RS05095

141. Lysophospholipase L1 (2-acylglycerophosphoethanolamine, n-C18:0) (LPLIPAL1E180), EC 3.1.1.5
   1-Acyl-sn-glycero-3-phosphoethanolamine (n-C18:0) + Water -> sn-Glycero-3-phosphoethanolamine + proton + octadecanoate (n-C18:0)  (cytosol)
   Genes: ECKG_RS05095

142. Lysophospholipase L1 (2-acylglycerophosphoethanolamine, n-C18:1) (LPLIPAL1E181), EC 3.1.1.5
   1-Acyl-sn-glycero-3-phosphoethanolamine (n-C18:1) + Water -> sn-Glycero-3-phosphoethanolamine + proton + octadecenoate (n-C18:1)  (cytosol)
   Genes: ECKG_RS05095

143. Lysophospholipase L1 (2-acylglycerophosphoglycerol, n-C12:0) (LPLIPAL1G120), EC 3.1.1.5
   1-Acyl-sn-glycero-3-phosphoglycerol (n-C12:0) + Water -> laurate + Glycerophosphoglycerol + proton  (cytosol)
   Genes: ECKG_RS05095

144. Glycerophosphodiester phosphodiesterase (Glycerophosphoglycerol) (GPDDA4), EC 3.1.4.46
   Glycerophosphoglycerol + Water -> Glycerol 3-phosphate + Glycerol + proton  (cytosol)
   Genes: ECKG_RS07180 or ECKG_RS13685

145. Lysophospholipase L1 (2-acylglycerophosphoglycerol, n-C14:0) (LPLIPAL1G140), EC 3.1.1.5
   1-Acyl-sn-glycero-3-phosphoglycerol (n-C14:0) + Water -> Glycerophosphoglycerol + proton + tetradecanoate (n-C14:0)  (cytosol)
   Genes: ECKG_RS05095

146. Lysophospholipase L1 (2-acylglycerophosphoglycerol, n-C14:1) (LPLIPAL1G141), EC 3.1.1.5
   1-Acyl-sn-glycero-3-phosphoglycerol (n-C14:1) + Water -> Glycerophosphoglycerol + proton + tetradecenoate (n-C14:1)  (cytosol)
   Genes: ECKG_RS05095

147. Lysophospholipase L1 (2-acylglycerophosphoglycerol, n-C16:0) (LPLIPAL1G160), EC 3.1.1.5
   1-Acyl-sn-glycero-3-phosphoglycerol (n-C16:0) + Water -> Glycerophosphoglycerol + proton + Hexadecanoate (n-C16:0)  (cytosol)
   Genes: ECKG_RS05095

148. Lysophospholipase L1 (2-acylglycerophosphoglycerol, n-C16:1) (LPLIPAL1G161), EC 3.1.1.5
   1-Acyl-sn-glycero-3-phosphoglycerol (n-C16:1) + Water -> Glycerophosphoglycerol + proton + Hexadecenoate (n-C16:1)  (cytosol)
   Genes: ECKG_RS05095

149. Lysophospholipase L1 (2-acylglycerophosphoglycerol, n-C18:0) (LPLIPAL1G180), EC 3.1.1.5
   1-Acyl-sn-glycero-3-phosphoglycerol (n-C18:0) + Water -> Glycerophosphoglycerol + proton + octadecanoate (n-C18:0)  (cytosol)
   Genes: ECKG_RS05095

150. Lysophospholipase L1 (2-acylglycerophosphoglycerol, n-C18:1) (LPLIPAL1G181), EC 3.1.1.5
   1-Acyl-sn-glycero-3-phosphoglycerol (n-C18:1) + Water -> Glycerophosphoglycerol + proton + octadecenoate (n-C18:1)  (cytosol)
   Genes: ECKG_RS05095

151. Lysophospholipase L2 (2-acylglycerophosphotidate, n-C12:0) (LPLIPAL2A120), EC 3.1.1.5
   2-dodecanoyl-sn-glycerol 3-phosphate + Water -> laurate + Glycerol 3-phosphate + 2 proton  (cytosol)
   Genes: ECKG_RS05095

152. Lysophospholipase L2 (2-acylglycerophosphotidate, n-C14:0) (LPLIPAL2A140), EC 3.1.1.5
   2-tetradecanoyl-sn-glycerol 3-phosphate + Water -> Glycerol 3-phosphate + 2 proton + tetradecanoate (n-C14:0)  (cytosol)
   Genes: ECKG_RS05095

153. Lysophospholipase L2 (2-acylglycerophosphotidate, n-C14:1) (LPLIPAL2A141), EC 3.1.1.5
   2-tetradec-7-enoyl-sn-glycerol 3-phosphate + Water -> Glycerol 3-phosphate + 2 proton + tetradecenoate (n-C14:1)  (cytosol)
   Genes: ECKG_RS05095

154. Lysophospholipase L2 (2-acylglycerophosphotidate, n-C16:0) (LPLIPAL2A160), EC 3.1.1.5
   2-hexadecanoyl-sn-glycerol 3-phosphate + Water -> Glycerol 3-phosphate + 2 proton + Hexadecanoate (n-C16:0)  (cytosol)
   Genes: ECKG_RS05095

155. Lysophospholipase L2 (2-acylglycerophosphotidate, n-C16:1) (LPLIPAL2A161), EC 3.1.1.5
   2-hexadec-9-enoyl-sn-glycerol 3-phosphate + Water -> Glycerol 3-phosphate + 2 proton + Hexadecenoate (n-C16:1)  (cytosol)
   Genes: ECKG_RS05095

156. Lysophospholipase L2 (2-acylglycerophosphotidate, n-C18:0) (LPLIPAL2A180), EC 3.1.1.5
   2-octadecanoyl-sn-glycerol 3-phosphate + Water -> Glycerol 3-phosphate + 2 proton + octadecanoate (n-C18:0)  (cytosol)
   Genes: ECKG_RS05095

157. Lysophospholipase L2 (2-acylglycerophosphotidate, n-C18:1) (LPLIPAL2A181), EC 3.1.1.5
   2-octadec-11-enoyl-sn-glycerol 3-phosphate + Water -> Glycerol 3-phosphate + 2 proton + octadecenoate (n-C18:1)  (cytosol)
   Genes: ECKG_RS05095

158. Lysophospholipase L2 (2-acylglycerophosphoethanolamine, n-C12:0) (LPLIPAL2E120), EC 3.1.1.5
   2-Acyl-sn-glycero-3-phosphoethanolamine (n-C12:0) + Water -> laurate + sn-Glycero-3-phosphoethanolamine + proton  (cytosol)
   Genes: ECKG_RS05095

159. Lysophospholipase L2 (2-acylglycerophosphoethanolamine, n-C14:0) (LPLIPAL2E140), EC 3.1.1.5
   2-Acyl-sn-glycero-3-phosphoethanolamine (n-C14:0) + Water -> sn-Glycero-3-phosphoethanolamine + proton + tetradecanoate (n-C14:0)  (cytosol)
   Genes: ECKG_RS05095

160. Lysophospholipase L2 (2-acylglycerophosphoethanolamine, n-C14:1) (LPLIPAL2E141), EC 3.1.1.5
   2-Acyl-sn-glycero-3-phosphoethanolamine (n-C14:1) + Water -> sn-Glycero-3-phosphoethanolamine + proton + tetradecenoate (n-C14:1)  (cytosol)
   Genes: ECKG_RS05095

161. Lysophospholipase L2 (2-acylglycerophosphoethanolamine, n-C16:0) (LPLIPAL2E160), EC 3.1.1.5
   2-Acyl-sn-glycero-3-phosphoethanolamine (n-C16:0) + Water -> sn-Glycero-3-phosphoethanolamine + proton + Hexadecanoate (n-C16:0)  (cytosol)
   Genes: ECKG_RS05095

162. Lysophospholipase L2 (2-acylglycerophosphoethanolamine, n-C16:1) (LPLIPAL2E161), EC 3.1.1.5
   2-Acyl-sn-glycero-3-phosphoethanolamine (n-C16:1) + Water -> sn-Glycero-3-phosphoethanolamine + proton + Hexadecenoate (n-C16:1)  (cytosol)
   Genes: ECKG_RS05095

163. Lysophospholipase L2 (2-acylglycerophosphoethanolamine, n-C18:0) (LPLIPAL2E180), EC 3.1.1.5
   2-Acyl-sn-glycero-3-phosphoethanolamine (n-C18:0) + Water -> sn-Glycero-3-phosphoethanolamine + proton + octadecanoate (n-C18:0)  (cytosol)
   Genes: ECKG_RS05095

164. Lysophospholipase L2 (2-acylglycerophosphoethanolamine, n-C18:1) (LPLIPAL2E181), EC 3.1.1.5
   2-Acyl-sn-glycero-3-phosphoethanolamine (n-C18:1) + Water -> sn-Glycero-3-phosphoethanolamine + proton + octadecenoate (n-C18:1)  (cytosol)
   Genes: ECKG_RS05095

165. Lysophospholipase L2 (2-acylglycerophosphoglycerol, n-C12:0) (LPLIPAL2G120), EC 3.1.1.5
   2-Acyl-sn-glycero-3-phosphoglycerol (n-C12:0) + Water -> laurate + Glycerophosphoglycerol + proton  (cytosol)
   Genes: ECKG_RS05095

166. Lysophospholipase L2 (2-acylglycerophosphoglycerol, n-C14:0) (LPLIPAL2G140), EC 3.1.1.5
   2-Acyl-sn-glycero-3-phosphoglycerol (n-C14:0) + Water -> Glycerophosphoglycerol + proton + tetradecanoate (n-C14:0)  (cytosol)
   Genes: ECKG_RS05095

167. Lysophospholipase L2 (2-acylglycerophosphoglycerol, n-C14:1) (LPLIPAL2G141), EC 3.1.1.5
   2-Acyl-sn-glycero-3-phosphoglycerol (n-C14:1) + Water -> Glycerophosphoglycerol + proton + tetradecenoate (n-C14:1)  (cytosol)
   Genes: ECKG_RS05095

168. Lysophospholipase L2 (2-acylglycerophosphoglycerol, n-C16:0) (LPLIPAL2G160), EC 3.1.1.5
   2-Acyl-sn-glycero-3-phosphoglycerol (n-C16:0) + Water -> Glycerophosphoglycerol + proton + Hexadecanoate (n-C16:0)  (cytosol)
   Genes: ECKG_RS05095

169. Lysophospholipase L2 (2-acylglycerophosphoglycerol, n-C16:1) (LPLIPAL2G161), EC 3.1.1.5
   2-Acyl-sn-glycero-3-phosphoglycerol (n-C16:1) + Water -> Glycerophosphoglycerol + proton + Hexadecenoate (n-C16:1)  (cytosol)
   Genes: ECKG_RS05095

170. Lysophospholipase L2 (2-acylglycerophosphoglycerol, n-C18:0) (LPLIPAL2G180), EC 3.1.1.5
   2-Acyl-sn-glycero-3-phosphoglycerol (n-C18:0) + Water -> Glycerophosphoglycerol + proton + octadecanoate (n-C18:0)  (cytosol)
   Genes: ECKG_RS05095

171. Lysophospholipase L2 (2-acylglycerophosphoglycerol, n-C18:1) (LPLIPAL2G181), EC 3.1.1.5
   2-Acyl-sn-glycero-3-phosphoglycerol (n-C18:1) + Water -> Glycerophosphoglycerol + proton + octadecenoate (n-C18:1)  (cytosol)
   Genes: ECKG_RS05095

172. Phosphatidylserine decarboxylase (n-C12:0) (PSD120), EC 4.1.1.65
   proton + phosphatidylserine (didodecanoyl, n-C12:0) -> Carbon dioxide + phosphatidylethanolamine (didodecanoyl, n-C12:0)  (cytosol)
   Genes: ECKG_RS02590

173. Phosphatidylserine decarboxylase (n-C14:0) (PSD140), EC 4.1.1.65
   proton + phosphatidylserine (ditetradecanoyl, n-C14:0) -> Carbon dioxide + phosphatidylethanolamine (ditetradecanoyl, n-C14:0)  (cytosol)
   Genes: ECKG_RS02590

174. Phosphatidylserine decarboxylase (n-C14:1) (PSD141), EC 4.1.1.65
   proton + phosphatidylserine (ditetradec-7-enoyl, n-C14:1) -> Carbon dioxide + phosphatidylethanolamine (ditetradec-7-enoyl, n-C14:1)  (cytosol)
   Genes: ECKG_RS02590

175. Phosphatidylserine decarboxylase (n-C16:0) (PSD160), EC 4.1.1.65
   proton + phosphatidylserine (dihexadecanoyl, n-C16:0) -> Carbon dioxide + phosphatidylethanolamine (dihexadecanoyl, n-C16:0)  (cytosol)
   Genes: ECKG_RS02590

176. Phosphatidylserine decarboxylase (n-C16:1) (PSD161), EC 4.1.1.65
   proton + phosphatidylserine (dihexadec-9-enoyl, n-C16:1) -> Carbon dioxide + phosphatidylethanolamine (dihexadec-9enoyl, n-C16:1)  (cytosol)
   Genes: ECKG_RS02590

177. Phosphatidylserine decarboxylase (n-C18:1) (PSD181), EC 4.1.1.65
   proton + phosphatidylserine (dioctadec-11-enoyl, n-C18:1) -> Carbon dioxide + phosphatidylethanolamine (dioctadec-11-enoyl, n-C18:1)  (cytosol)
   Genes: ECKG_RS02590

178. anteisopentadecanoyl-phosphatidylserine decarboxylase (PSDAI15), EC 4.1.1.65
   proton + Phosphatidylserine (12-methyl-tetradecanoyl, anteiso-C15) -> Carbon dioxide + Phosphatidylethanolamine (12-methyl-tetradecanoyl, anteiso-C15)  (cytosol)
   Genes: ECKG_RS02590

179. isotetradecanoyl-phosphatidylserine decarboxylase (PSDI14), EC 4.1.1.65
   proton + Phosphatidylserine (12-methyl-tridecanoyl, iso-C14) -> Carbon dioxide + Phosphatidylethanolamine (12-methyl-tridecanoyl, iso-C14)  (cytosol)
   Genes: ECKG_RS02590

180. isopentadecanoyl-phosphatidylserine decarboxylase (PSDI15), EC 4.1.1.65
   proton + Phosphatidylserine (13-methyl-tetradecanoyl, iso-C15) -> Carbon dioxide + Phosphatidylethanolamine (13-methyl-tetradecanoyl, iso-C15)  (cytosol)
   Genes: ECKG_RS02590

181. isohexadecanoyl-phosphatidylserine decarboxylase (PSDI16), EC 4.1.1.65
   proton + Phosphatidylserine (14-methyl-pentadecanoyl, iso-C16) -> Carbon dioxide + Phosphatidylethanolamine (14-methyl-pentadecanoyl, iso-C16)  (cytosol)
   Genes: ECKG_RS02590